Alanine, aspartate and glutamate metabolism in Rickettsia heilongjiangensis (strain ATCC VR-1524 / 054)
Subsystem of Path2Models BMID000000141438, a genome-scale metabolic model of Rickettsia heilongjiangensis (strain ATCC VR-1524 / 054). It holds 13 reactions and 9 genes.
The model assigns no subsystems; reactions are grouped by the KEGG pathway of their KEGG reaction, so a group may be only a fragment of its pathway. Arrows are two-way because the pipeline did not curate directions.

reaction | equation | compartment | EC | gene rule | PMID
Succinate-semialdehyde:NADP+ oxidoreductase | 2 H(+) + succinate(2-) + NADPH ⇌ 4-oxobutanoate + H2O + NADP(+) | intracellular | 1.2.1.16, 1.2.1.79 | Rh054_03495 or MetaCyc_GI4V_640_MONOMER | -
L-Glutamate:NADP+ oxidoreductase (transaminating) | H(+) + 2-oxoglutarate + L-glutamine zwitterion + NADPH ⇌ NADP(+) + 2 L-glutamate | intracellular | 1.4.1.13 | Rh054_00715 or Rh054_06425 or MetaCyc_GI4V_5_MONOMER | -
L-Aspartate:2-oxoglutarate aminotransferase | oxaloacetate + L-glutamate ⇌ 2-oxoglutarate + L-aspartate(1-) | intracellular | 2.6.1.1 | Rh054_00715 or MetaCyc_GI4V_130_MONOMER | -
L-glutamate:NAD+ oxidoreductase (deaminating) | H2O + NAD(+) + L-glutamate ⇌ H(+) + NADH(2-) + NH4(+) + 2-oxoglutarate | intracellular | 1.4.1.2, 1.4.1.3, 1.4.1.4 | Rh054_06425 or Rh054_00715 or MetaCyc_GI4V_1147_MONOMER | -
L-glutamate:NAD+ oxidoreductase (transaminating) | H(+) + NADH(2-) + 2-oxoglutarate + L-glutamine zwitterion ⇌ NAD(+) + 2 L-glutamate | intracellular | 1.4.1.14 | Rh054_00715 or Rh054_06425 or MetaCyc_GI4V_5_MONOMER | -
L-Glutamate:ammonia ligase (ADP-forming) | H(+) + L-glutamine zwitterion + ADP + phosphate ⇌ NH4(+) + ATP + L-glutamate | intracellular | 6.3.1.2 | Rh054_03760 or MetaCyc_GI4V_682_MONOMER | -
L-Glutamine amidohydrolase | H2O + L-glutamine zwitterion ⇌ NH4(+) + L-glutamate | intracellular | 1.4.1.13, 1.4.7.1, 3.5.1.2, 3.5.1.38, 4.3.3.6, 6.3.5.4, 6.3.5.5 | Rh054_03760 or MetaCyc_GI4V_5_MONOMER | -
L-Glutamate:NADP+ oxidoreductase (deaminating) | H2O + NADP(+) + L-glutamate ⇌ H(+) + NH4(+) + 2-oxoglutarate + NADPH | intracellular | 1.4.1.13, 1.4.1.2, 1.4.1.3, 1.4.1.4 | Rh054_00715 or Rh054_06425 or MetaCyc_GI4V_5_MONOMER | -
L-Alanine:2-oxoglutarate aminotransferase | pyruvate + L-glutamate ⇌ 2-oxoglutarate + L-alanine zwitterion | intracellular | 2.6.1.2 | Rh054_00715 | -
4-aminobutanoate:2-oxoglutarate aminotransferase | 4-oxobutanoate + L-glutamate ⇌ 4-aminobutanoate + 2-oxoglutarate | intracellular | 2.6.1.19 | - | -
Succinate-semialdehyde:NAD+ oxidoreductase | 2 H(+) + NADH(2-) + succinate(2-) ⇌ 4-oxobutanoate + H2O + NAD(+) | intracellular | 1.2.1.16, 1.2.1.24 | Rh054_03495 | -
IMP:L-aspartate ligase (GDP-forming) | H(+) + IMP(2-) + L-aspartate(1-) + GTP ⇌ 2 H(+) + GDP(2-) + N(6)-(1,2-dicarboxylatoethyl)-AMP(4-) + phosphate | intracellular | 6.3.4.4 | - | -
N6-(1,2-dicarboxyethyl)AMP AMP-lyase (fumarate-forming) | AMP + fumarate(2-) ⇌ N(6)-(1,2-dicarboxylatoethyl)-AMP(4-) | intracellular | 4.3.2.2 | - | -